One subsystem of AGORA2 Veillonella sp oral taxon 158 str F0412, a genome-scale metabolic model of Veillonella sp oral taxon 158 str F0412, version 2.01: 7 reactions and 9 genes.

1. NAD Kinase, EC 2.7.1.23
   ATP + NAD+ → ADP + H+ + NADP+  (cytosol)
   Genes: Veillonella_sp_oral_taxon_158_str_F0412__.RAST.CDS.159
   Rhea 18632; KEGG R00104; MetaNetX MNXR101882

2. NAD kinase (dTTP), EC 2.7.1.23
   dTTP + NAD+ → dTDP + H+ + NADP+  (cytosol)
   Genes: Veillonella_sp_oral_taxon_158_str_F0412__.RAST.CDS.159
   MetaNetX MNXR94325

3. nicotinamidase, EC 3.5.1.19
   H2O + Nicotinamide → Nicotinate + Ammonium  (cytosol)
   Genes: Veillonella_sp_oral_taxon_158_str_F0412__.RAST.CDS.498
   MetaNetX MNXR83458

4. NAPRTase, EC 2.4.2.11
   H+ + Nicotinate + 5-Phospho-alpha-D-ribose 1-diphosphate → Nicotinate D-ribonucleotide + Diphosphate  (cytosol)
   Genes: Veillonella_sp_oral_taxon_158_str_F0412__.RAST.CDS.743
   MetaNetX MNXR101910

5. Nicotinate-Nucleotide Adenylyltransferase, EC 2.7.7.1, 2.7.7.18
   ATP + H+ + Nicotinate D-ribonucleotide → Deamino-NAD+ + Diphosphate  (cytosol)
   Genes: Veillonella_sp_oral_taxon_158_str_F0412__.RAST.CDS.1021
   Rhea 22863; KEGG R03005; MetaNetX MNXR101978

6. NAD synthase (nh3), EC 6.3.1.5, 6.3.5.1
   ATP + Deamino-NAD+ + Ammonium → AMP + H+ + NAD+ + Diphosphate  (cytosol)
   Genes: Veillonella_sp_oral_taxon_158_str_F0412__.RAST.CDS.742
   Rhea 21191; KEGG R00189; MetaNetX MNXR101897

7. Nicotinate-nucleotide dimethylbenzimidazole phosphoribosyltransferase, EC 2.4.2.21
   5,6-Dimethylbenzimidazole + Nicotinate D-ribonucleotide → N1-(5-Phospho-alpha-D-ribosyl)-5,6-dimethylbenzimidazole + H+ + Nicotinate  (cytosol)
   Genes: Veillonella_sp_oral_taxon_158_str_F0412__.RAST.CDS.1800 or Veillonella_sp_oral_taxon_158_str_F0412__.RAST.CDS.1799 or Veillonella_sp_oral_taxon_158_str_F0412__.RAST.CDS.300 or Veillonella_sp_oral_taxon_158_str_F0412__.RAST.CDS.325
   MetaNetX MNXR3837

Subsystem: NAD metabolism